# Cardiolipin Biosynthesis CL(15:0/18:2(9Z,11Z)/20:0/22:0) (SMP0221938, PW223631)

Organism: Homo sapiens
Category: Metabolite Pathway / Metabolic

## Description
Cardiolipin (CL) is an important component of the inner mitochondrial membrane where it constitutes about 20% of the total lipid composition. It is essential for the optimal function of numerous enzymes that are involved in mitochondrial energy metabolism (Wikipedia). Cardiolipin biosynthesis occurs mainly in the mitochondria, but there also exists an alternative synthesis route for CDP-diacylglycerol that takes place in the endoplasmic reticulum. This second route may supplement this pathway. All membrane-localized enzymes are coloured dark green in the image. First, dihydroxyacetone phosphate (or glycerone phosphate) from glycolysis is used by the cytosolic enzyme glycerol-3-phosphate dehydrogenase [NAD(+)] to synthesize sn-glycerol 3-phosphate. Second, the mitochondrial outer membrane enzyme glycerol-3-phosphate acyltransferase esterifies an acyl-group to the sn-1 position of sn-glycerol 3-phosphate to form 1-acyl-sn-glycerol 3-phosphate (lysophosphatidic acid or LPA). Third, the enzyme 1-acyl-sn-glycerol-3-phosphate acyltransferase converts LPA into phosphatidic acid (PA or 1,2-diacyl-sn-glycerol 3-phosphate) by esterifying an acyl-group to the sn-2 position of the glycerol backbone. PA is then transferred to the inner mitochondrial membrane to continue cardiolipin synthesis. Fourth, magnesium-dependent phosphatidate cytidylyltransferase catalyzes the conversion of PA into CDP-diacylglycerol. Fifth, CDP-diacylglycerol--glycerol-3-phosphate 3-phosphatidyltransferase synthesizes phosphatidylglycerophosphate (PGP). Sixth, phosphatidylglycerophosphatase and protein-tyrosine phosphatase dephosphorylates PGP to form phosphatidylglycerol (PG). Last, cardiolipin synthase catalyzes the synthesis of cardiolipin by transferring a phosphatidyl group from a second CDP-diacylglycerol to PG. It requires a divalent metal cation cofactor.

## Proteins
Glycerol-3-phosphate dehydrogenase [NAD(+)], cytoplasmic (GPD1, P21695); 1-Acyl-sn-glycerol-3-phosphate acyltransferase epsilon (AGPAT5, Q9NUQ2); Phosphatidate cytidylyltransferase 2 (CDS2, O95674); CDP-diacylglycerol--glycerol-3-phosphate 3-phosphatidyltransferase, mitochondrial (PGS1, Q32NB8); Phosphatidylglycerophosphatase and protein-tyrosine phosphatase 1 (PTPMT1, Q8WUK0); Cardiolipin synthase (CRLS1, Q9UJA2); Glycerol-3-phosphate acyltransferase

## Genes in the diagram
GPAM

## Metabolites
CDP-DG(15:0/15:0); Coenzyme A; Cytidine monophosphate; Cytidine triphosphate; Dihydroxyacetone phosphate; Glycerol 3-phosphate; Hydrogen Ion; LysoPA(15:0/0:0); NAD; NADH; Oleoyl-CoA; PA(15:0/15:0); PG(16:0/16:0); PGP(15:0/15:0); Phosphate; Pyrophosphate; Tetradecanoyl-CoA ; Water

## Reactions among these elements
1. Dihydroxyacetone phosphate + NADH => Glycerol 3-phosphate + NAD; catalysed by Glycerol-3-phosphate dehydrogenase [NAD(+)], cytoplasmic (GPD1)
2. CDP-DG(15:0/15:0) + Glycerol 3-phosphate => PGP(15:0/15:0) + Cytidine monophosphate; catalysed by CDP-diacylglycerol--glycerol-3-phosphate 3-phosphatidyltransferase, mitochondrial

## References
PMID 16678169, PMID 21173190, PMID 22409430, PMID 18238778, PMID 16460752, PMID 24549054, PMID 7772607, PMID 14702039, PMID 17974005